# Nucleotide metabolism - Sporosarcina sp. P37
KEGG pathway spop01232
Organism: Sporosarcina sp. P37 (Prokaryotes > Bacteria > Bacilli > Sporosarcina)
The steps and any description are KEGG's general ones. This genome's genes are matched to them by orthology.
Class: Pathway map

Deoxyribonucleotide biosynthesis, ADP/GDP/CDP/UDP => dATP/dGTP/dCTP/dUTP (module M00053, complete in this genome)
1. ADP => dADP. dADP + Thioredoxin disulfide + H2O <=> Thioredoxin + ADP (R02017, EC 1.17.4.1). Catalysed by ribonucleoside-diphosphate reductase alpha chain: SporoP37_00695, SporoP37_08880, SporoP37_11290; ribonucleoside-diphosphate reductase beta chain: SporoP37_11300.
2. dADP <=> dATP. ATP + dADP <=> ADP + dATP (R01137, EC 2.7.4.6). Catalysed by nucleoside-diphosphate kinase: SporoP37_15455.
3. New starting compound: GDP => dGDP. dGDP + Thioredoxin disulfide + H2O <=> GDP + Thioredoxin (R02019, EC 1.17.4.1). Catalysed by ribonucleoside-diphosphate reductase alpha chain: SporoP37_00695, SporoP37_08880, SporoP37_11290; ribonucleoside-diphosphate reductase beta chain: SporoP37_11300.
4. dGDP <=> dGTP. ATP + dGDP <=> ADP + dGTP (R01857, EC 2.7.4.6). Catalysed by nucleoside-diphosphate kinase: SporoP37_15455.
5. New starting compound: CDP => dCDP. dCDP + Thioredoxin disulfide + H2O <=> Thioredoxin + CDP (R02024, EC 1.17.4.1). Catalysed by ribonucleoside-diphosphate reductase alpha chain: SporoP37_00695, SporoP37_08880, SporoP37_11290; ribonucleoside-diphosphate reductase beta chain: SporoP37_11300.
6. dCDP <=> dCTP. ATP + dCDP <=> ADP + dCTP (R02326, EC 2.7.4.6). Catalysed by nucleoside-diphosphate kinase: SporoP37_15455.
7. New starting compound: UDP <=> dUDP. dUDP + Thioredoxin disulfide + H2O <=> Thioredoxin + UDP (R02018, EC 1.17.4.1). Catalysed by ribonucleoside-diphosphate reductase alpha chain: SporoP37_00695, SporoP37_08880, SporoP37_11290; ribonucleoside-diphosphate reductase beta chain: SporoP37_11300.
8. dUDP <=> dUTP. ATP + dUDP <=> ADP + dUTP (R02331, EC 2.7.4.6). Catalysed by nucleoside-diphosphate kinase: SporoP37_15455.

Guanine ribonucleotide biosynthesis, IMP => GDP,GTP (module M00050, complete in this genome)
1. IMP => Xanthosine 5'-phosphate. IMP + NAD+ + H2O <=> Xanthosine 5'-phosphate + NADH + H+ (R01130, EC 1.1.1.205). Catalysed by IMP dehydrogenase: SporoP37_09665.
2. Xanthosine 5'-phosphate => GMP. ATP + Xanthosine 5'-phosphate + Ammonia <=> AMP + Diphosphate + GMP (R01230, EC 6.3.5.2). Catalysed by GMP synthase (glutamine-hydrolysing): SporoP37_06550. Alternatively: ATP + Xanthosine 5'-phosphate + L-Glutamine + H2O <=> AMP + Diphosphate + GMP + L-Glutamate (R01231, EC 6.3.5.2). Catalysed by GMP synthase (glutamine-hydrolysing): SporoP37_06550.
3. GMP <=> GDP. ATP + GMP <=> ADP + GDP (R00332, EC 2.7.4.8). Catalysed by guanylate kinase: SporoP37_14345.
4. GDP <=> GTP. ATP + GDP <=> ADP + GTP (R00330, EC 2.7.4.6). Catalysed by nucleoside-diphosphate kinase: SporoP37_15455.

Pyrimidine ribonucleotide biosynthesis, UMP => UDP/UTP,CDP/CTP (module M00052, complete in this genome)
1. UMP <=> UDP. ATP + UMP <=> ADP + UDP (R00158, EC 2.7.4.22). Catalysed by uridylate kinase: SporoP37_14750.
2. UDP <=> UTP. ATP + UDP <=> ADP + UTP (R00156, EC 2.7.4.6). Catalysed by nucleoside-diphosphate kinase: SporoP37_15455.
3. UTP => CTP. ATP + UTP + Ammonia <=> ADP + Orthophosphate + CTP (R00571, EC 6.3.4.2). Catalysed by CTP synthase: SporoP37_11790. Alternatively: ATP + UTP + L-Glutamine + H2O <=> ADP + Orthophosphate + CTP + L-Glutamate (R00573, EC 6.3.4.2). Catalysed by CTP synthase: SporoP37_11790.
4. CTP <=> CDP. ATP + CDP <=> ADP + CTP (R00570, EC 2.7.4.6). Catalysed by nucleoside-diphosphate kinase: SporoP37_15455.

Pyrimidine deoxyribonucleotide biosynthesis, UDP => dTTP (module M00938, partly present)
1. UDP <=> dUDP. Reaction R02018 (SporoP37_00695, SporoP37_08880, SporoP37_11290, SporoP37_11300), as in step 7 of module M00053.
2. dUDP <=> dUTP. Reaction R02331 (SporoP37_15455), as in step 8 of module M00053.
3. dUTP => dUMP. Reaction R02100. No gene is listed for this step.
4. dUMP => dTMP. dUMP + 5,10-Methylenetetrahydrofolate <=> Dihydrofolate + dTMP (R02101, EC 2.1.1.45). Catalysed by thymidylate synthase: SporoP37_01380.
5. dTMP => dTDP. ATP + dTMP <=> ADP + dTDP (R02094, EC 2.7.4.9). Catalysed by dTMP kinase: SporoP37_09860.
6. dTDP <=> dTTP. ATP + dTDP <=> ADP + dTTP (R02093, EC 2.7.4.6). Catalysed by nucleoside-diphosphate kinase: SporoP37_15455.

Adenine ribonucleotide biosynthesis, IMP => ADP,ATP (module M00049, partly present)
1. IMP => N6-(1,2-Dicarboxyethyl)-AMP. Reaction R01135. No gene is listed for this step.
2. N6-(1,2-Dicarboxyethyl)-AMP => AMP. Reaction R01083. No gene is listed for this step.
3. AMP <=> ADP. ATP + AMP <=> 2 ADP (R00127, EC 2.7.4.3). Catalysed by adenylate kinase: SporoP37_08235.
4. ADP <=> ATP. ATP + NDP <=> ADP + Nucleoside triphosphate (R00331, EC 2.7.4.6). Catalysed by nucleoside-diphosphate kinase: SporoP37_15455.

Guanine ribonucleotide degradation, GMP => Urate (module M00959, partly present)
1. GMP => Guanosine. Reaction R01227. No gene is listed for this step.
2. Guanosine <=> Guanine. Guanosine + Orthophosphate <=> Guanine + alpha-D-Ribose 1-phosphate (R02147, EC 2.4.2.1). Catalysed by purine-nucleoside phosphorylase: SporoP37_01335; purine-nucleoside/S-methyl-5'-thioadenosine phosphorylase / adenosine deaminase: SporoP37_09200.
3. Guanine => Xanthine. Guanine + H2O <=> Xanthine + Ammonia (R01676, EC 3.5.4.3). Catalysed by guanine deaminase: SporoP37_07845.
4. Xanthine => Urate. Reaction R02103 or R02107. No gene is listed for this step.

Further reactions
  Adenosine => Inosine. Adenosine + H2O <=> Inosine + Ammonia (R01560, EC 3.5.4.4). Catalysed by purine-nucleoside/S-methyl-5'-thioadenosine phosphorylase / adenosine deaminase: SporoP37_09200.
  Inosine <=> Hypoxanthine. Inosine + Orthophosphate <=> Hypoxanthine + alpha-D-Ribose 1-phosphate (R01863, EC 2.4.2.1). Catalysed by purine-nucleoside phosphorylase: SporoP37_01335; purine-nucleoside/S-methyl-5'-thioadenosine phosphorylase / adenosine deaminase: SporoP37_09200.
  Adenine <=> AMP. AMP + Diphosphate <=> Adenine + 5-Phospho-alpha-D-ribose 1-diphosphate (R00190, EC 2.4.2.7). Catalysed by adenine phosphoribosyltransferase: SporoP37_01680.
  Adenine => Hypoxanthine. Adenine + H2O <=> Hypoxanthine + Ammonia (R01244, EC 3.5.4.2). Catalysed by adenine deaminase: SporoP37_06465.
  Hypoxanthine => IMP. IMP + Diphosphate <=> Hypoxanthine + 5-Phospho-alpha-D-ribose 1-diphosphate (R01132, EC 2.4.2.8). Catalysed by hypoxanthine phosphoribosyltransferase: SporoP37_10080.
  GMP => IMP. IMP + Ammonia + NADP+ <=> GMP + NADPH + H+ (R01134, EC 1.7.1.7). Catalysed by GMP reductase: SporoP37_08865.
  Deoxyguanosine => dGMP. ATP + Deoxyguanosine <=> ADP + dGMP (R01967, EC 2.7.1.113). Catalysed by deoxyguanosine kinase: SporoP37_09695.
  Deoxyguanosine <=> Guanine. Deoxyguanosine + Orthophosphate <=> Guanine + 2-Deoxy-D-ribose 1-phosphate (R01969, EC 2.4.2.1). Catalysed by purine-nucleoside phosphorylase: SporoP37_01335.
  Guanine => GMP. GMP + Diphosphate <=> Guanine + 5-Phospho-alpha-D-ribose 1-diphosphate (R01229, EC 2.4.2.22, 2.4.2.8). Catalysed by hypoxanthine phosphoribosyltransferase: SporoP37_10080; xanthine phosphoribosyltransferase: SporoP37_15195.
  dGMP <=> dGDP. ATP + dGMP <=> ADP + dGDP (R02090, EC 2.7.4.8). Catalysed by guanylate kinase: SporoP37_14345.
  Cytosine => Uracil. Cytosine + H2O <=> Uracil + Ammonia (R00974, EC 3.5.4.1). Catalysed by cytosine/creatinine deaminase: SporoP37_01510.
  Uracil => UMP. UMP + Diphosphate <=> Uracil + 5-Phospho-alpha-D-ribose 1-diphosphate (R00966, EC 2.4.2.9). Catalysed by uracil phosphoribosyltransferase: SporoP37_11905; pyrimidine operon attenuation protein / uracil phosphoribosyltransferase: SporoP37_14290.
  Uridine => UMP. ATP + Uridine <=> ADP + UMP (R00964, EC 2.7.1.48). Catalysed by uridine kinase: SporoP37_16195.
  Uridine => UMP. GTP + Uridine <=> GDP + UMP (R00968, EC 2.7.1.48). Catalysed by uridine kinase: SporoP37_16195.
  Uridine <=> Uracil. Uridine + Orthophosphate <=> Uracil + alpha-D-Ribose 1-phosphate (R01876, EC 2.4.2.2). Catalysed by pyrimidine-nucleoside phosphorylase: deoA (SporoP37_15235).
  Cytidine => CMP. ATP + Cytidine <=> ADP + CMP (R00513, EC 2.7.1.48). Catalysed by uridine kinase: SporoP37_16195.
  CMP <=> CDP. ATP + CMP <=> ADP + CDP (R00512, EC 2.7.4.25). Catalysed by CMP/dCMP kinase: SporoP37_15385.
  Cytidine => CMP. GTP + Cytidine <=> GDP + CMP (R00517, EC 2.7.1.48). Catalysed by uridine kinase: SporoP37_16195.
  Cytidine => Uridine. Cytidine + H2O <=> Uridine + Ammonia (R01878, EC 3.5.4.5). Catalysed by cytidine deaminase: SporoP37_16400.
  Cytidine <=> Cytosine. Cytidine + Orthophosphate <=> Cytosine + alpha-D-Ribose 1-phosphate (R02296, EC 2.4.2.2). Catalysed by pyrimidine-nucleoside phosphorylase: deoA.
  dCMP => dUMP. dCMP + H2O <=> dUMP + Ammonia (R01663, EC 3.5.4.12). Catalysed by dCMP deaminase: SporoP37_16265.
  dUMP => dUDP. ATP + dUMP <=> ADP + dUDP (R02098, EC 2.7.4.9). Catalysed by dTMP kinase: SporoP37_09860.
  Deoxyuridine => dUMP. ATP + Deoxyuridine <=> ADP + dUMP (R02099, EC 2.7.1.21). Catalysed by thymidine kinase: SporoP37_11840.
  Deoxycytidine => dCMP. ATP + Deoxycytidine <=> ADP + dCMP (R01666, EC 2.7.1.74). Catalysed by deoxyadenosine/deoxycytidine kinase: SporoP37_09700.
  dCMP <=> dCDP. ATP + dCMP <=> ADP + dCDP (R01665, EC 2.7.4.25). Catalysed by CMP/dCMP kinase: SporoP37_15385.
  Deoxycytidine => Deoxyuridine. Deoxycytidine + H2O <=> Deoxyuridine + Ammonia (R02485, EC 3.5.4.5). Catalysed by cytidine deaminase: SporoP37_16400.
  Thymidine => dTMP. ATP + Thymidine <=> ADP + dTMP (R01567, EC 2.7.1.21). Catalysed by thymidine kinase: SporoP37_11840.
  Thymidine <=> Thymine. Thymidine + Orthophosphate <=> Thymine + 2-Deoxy-D-ribose 1-phosphate (R01570, EC 2.4.2.2). Catalysed by pyrimidine-nucleoside phosphorylase: deoA.
  dTTP => dTMP. dTTP + H2O <=> dTMP + Diphosphate (R11323, EC 3.6.1.-). Catalysed by nucleoside triphosphate pyrophosphatase: SporoP37_02140.
  Adenosine <=> Adenine. Adenosine + Orthophosphate <=> Adenine + alpha-D-Ribose 1-phosphate (R01561, EC 2.4.2.1). Catalysed by purine-nucleoside phosphorylase: SporoP37_01335; purine-nucleoside/S-methyl-5'-thioadenosine phosphorylase / adenosine deaminase: SporoP37_09200.
  Xanthine => Xanthosine 5'-phosphate. Xanthosine 5'-phosphate + Diphosphate <=> Xanthine + 5-Phospho-alpha-D-ribose 1-diphosphate (R02142, EC 2.4.2.22, 2.4.2.8). Catalysed by hypoxanthine phosphoribosyltransferase: SporoP37_10080; xanthine phosphoribosyltransferase: SporoP37_15195.
  Xanthosine <=> Xanthine. Xanthosine + Orthophosphate <=> Xanthine + alpha-D-Ribose 1-phosphate (R02297, EC 2.4.2.1). Catalysed by purine-nucleoside phosphorylase: SporoP37_01335.
  UTP => UMP. UTP + H2O <=> UMP + Diphosphate (R00662, EC 3.6.1.-). Catalysed by nucleoside triphosphate pyrophosphatase: SporoP37_02140.
  CTP => CMP. CTP + H2O <=> CMP + Diphosphate (R00515, EC 3.6.1.-). Catalysed by nucleoside triphosphate pyrophosphatase: SporoP37_02140.
  XTP => Xanthosine 5'-phosphate. XTP + H2O <=> Xanthosine 5'-phosphate + Diphosphate (R02720, EC 3.6.1.66). Catalysed by XTP/dITP diphosphohydrolase: SporoP37_02515.
  dIDP <=> dITP. ATP + dIDP <=> ADP + dITP (R03530, EC 2.7.4.6). Catalysed by nucleoside-diphosphate kinase: SporoP37_15455.
  dITP => 2'-Deoxyinosine 5'-phosphate. dITP + H2O <=> 2'-Deoxyinosine 5'-phosphate + Diphosphate (R03531, EC 3.6.1.66). Catalysed by XTP/dITP diphosphohydrolase: SporoP37_02515.
  Deoxyinosine <=> Hypoxanthine. Deoxyinosine + Orthophosphate <=> Hypoxanthine + 2-Deoxy-D-ribose 1-phosphate (R02748, EC 2.4.2.1). Catalysed by purine-nucleoside phosphorylase: SporoP37_01335.
  XTP => XDP. XTP + H2O <=> XDP + Orthophosphate (R12589, EC 3.6.1.73). Catalysed by inosine/xanthosine triphosphatase: SporoP37_03205.
  ITP => IDP. ITP + H2O <=> IDP + Orthophosphate (R00719, EC 3.6.1.73). Catalysed by inosine/xanthosine triphosphatase: SporoP37_03205.
  IDP <=> ITP. ATP + IDP <=> ADP + ITP (R00722, EC 2.7.4.6). Catalysed by nucleoside-diphosphate kinase: SporoP37_15455.
  dAMP <=> dADP. ATP + dAMP <=> ADP + dADP (R01547, EC 2.7.4.3). Catalysed by adenylate kinase: SporoP37_08235.
  Deoxyadenosine => dAMP. ATP + Deoxyadenosine <=> ADP + dAMP (R02089, EC 2.7.1.76). Catalysed by deoxyadenosine/deoxycytidine kinase: SporoP37_09700.
  Deoxyadenosine <=> Adenine. Deoxyadenosine + Orthophosphate <=> Adenine + 2-Deoxy-D-ribose 1-phosphate (R02557, EC 2.4.2.1). Catalysed by purine-nucleoside phosphorylase: SporoP37_01335.

Modules complete in this genome
  Guanine ribonucleotide biosynthesis, IMP => GDP,GTP (M00050)
  Pyrimidine ribonucleotide biosynthesis, UMP => UDP/UTP,CDP/CTP (M00052)
  Deoxyribonucleotide biosynthesis, ADP/GDP/CDP/UDP => dATP/dGTP/dCTP/dUTP (M00053)
